KBase model GCF_001955715.1: beta-Alanine metabolism
Organism: Rhodoferax saidenbachensis
5 reactions and 18 genes.
The model file names no subsystems; reactions are grouped by the subsystem or pathway that their identifiers have in BiGG, VMH, KEGG or MetaCyc, so a group may be only a fragment of its pathway.

1. 3-Oxopropanoate:NAD+ oxidoreductase (decarboxylating, CoA-acetylating) (rxn00501_c0), EC 1.2.1.18, 1.2.1.27
   NAD + CoA + 3-Oxopropanoate <=> NADH + CO2 + Acetyl-CoA  (cytosol)
   Genes: RS694_RS00890
   KEGG R00705

2. L-Alanine:3-oxopropanoate aminotransferase (rxn00656_c0), EC 2.6.1.18
   L-Alanine + 3-Oxopropanoate <=> Pyruvate + beta-Alanine  (cytosol)
   Genes: RS694_RS08945 and RS694_RS00895
   KEGG R00907

3. 3-aminopropanal:NAD+ oxidoreductase (rxn00653_c0), EC 1.2.1.-, 1.2.1.19, 1.2.1.3
   NADH + 2 H+ + beta-Alanine <=> H2O + NAD + 3-Aminopropanal  (cytosol)
   Genes: RS694_RS08970 and RS694_RS18955 and RS694_RS00240 and RS694_RS16635
   KEGG R00904

4. (R)-Pantoate:beta-alanine ligase (AMP-forming) (rxn01791_c0), EC 6.3.2.1
   ATP + beta-Alanine + Pantoate => PPi + AMP + 2 H+ + PAN  (cytosol)
   Genes: RS694_RS15715
   KEGG R02473

5. 3-Hydroxypropionyl-CoA hydro-lyase (rxn02181_c0), EC 4.2.1.116, 4.2.1.17
   3-Hydroxypropanoyl-CoA <=> H2O + Acrylyl-CoA  (cytosol)
   Genes: RS694_RS00925 and RS694_RS01385 and RS694_RS17460 and RS694_RS10265 and RS694_RS16965 and RS694_RS17535 and RS694_RS09835 and RS694_RS17560 and RS694_RS10175 and RS694_RS16960
   KEGG R03045